Transport, extracellular in an organism or community that the file does not name
Subsystem of ZS_bin_11_pep (JianfengLiu1/Biohydrogen_GEMs_iMeta), a genome-scale metabolic model of an organism or community that the file does not name. It holds 19 reactions and 15 genes.
The model file names no subsystems; reactions are grouped by the subsystem or pathway that their identifiers have in BiGG, VMH, KEGG or MetaCyc, so a group may be only a fragment of its pathway.

1. Acetaldehyde reversible transport
   Acetaldehyde [extracellular space] ⇌ Acetaldehyde [cytosol]
   Genes: none (spontaneous)
   MetaNetX MNXR95212

2. Transport of N-Acetyl-L-Glutamate, Diffusion
   N-Acetyl-L-glutamate [cytosol] ⇌ N-Acetyl-L-glutamate [extracellular space]

3. L arganine reversible transport via proton symport
   L-Arginine [extracellular space] + H+ [extracellular space] → L-Arginine [cytosol] + H+ [cytosol]
   Genes: ZS_bin_11_GM000629 or (ZS_bin_11_GM000415 and ZS_bin_11_GM000417)
   MetaNetX MNXR95953

4. D-aspartate transport, extracellular
   D-Aspartate [cytosol] ⇌ D-Aspartate [extracellular space]
   MetaNetX MNXR96081

5. Benzoate transport (diffusion)
   Benzoate [extracellular space] ⇌ Benzoate [cytosol]
   Genes: none (spontaneous)
   Rhea 32811, 32812; MetaNetX MNXR96370

6. CO2 transporter via diffusion
   CO2 [extracellular space] ⇌ CO2 [cytosol]
   Genes: none (spontaneous)
   MetaNetX MNXR96810

7. Deoxyribose transport via ABC system
   ATP [cytosol] + Deoxyribose [extracellular space] + H2O [cytosol] → ADP [cytosol] + Deoxyribose [cytosol] + H+ [cytosol] + Phosphate [cytosol]
   Genes: ZS_bin_11_GM000630 and ZS_bin_11_GM000631
   MetaNetX MNXR97782

8. Iron  II  transport
   Fe2+ [extracellular space] → Fe2+ [cytosol]
   Genes: ZS_bin_11_GM000035 or ZS_bin_11_GM000201 or ZS_bin_11_GM000584
   Rhea 28486, 28487; MetaNetX MNXR99505

9. Glycolate transport via diffusion
   Glycolate [extracellular space] ⇌ Glycolate [cytosol]
   Rhea 29447, 29448; MetaNetX MNXR100333

10. H2O transport via diffusion
   H2O [extracellular space] ⇌ H2O [cytosol]
   Genes: none (spontaneous)
   Rhea 29667, 29668; MetaNetX MNXR98641

11. L lysine reversible transport via proton symport
   H+ [extracellular space] + L-Lysine [extracellular space] → H+ [cytosol] + L-Lysine [cytosol]
   Genes: ZS_bin_11_GM000629
   Rhea 28911, 28912; MetaNetX MNXR101266

12. LYStiDF
   L-Lysine [extracellular space] ⇌ L-Lysine [cytosol]
   Genes: ZS_bin_11_GM000629
   MetaNetX MNXR101269

13. Maltose transport in via proton symport
   H+ [extracellular space] + Maltose [extracellular space] → H+ [cytosol] + Maltose [cytosol]
   MetaNetX MNXR101365

14. Nicotinic acid transport
   Nicotinate [extracellular space] ⇌ Nicotinate [cytosol]
   Genes: ZS_bin_11_GM001110
   MetaNetX MNXR101808

15. Sodium proton antiporter  HNA is 11
   H+ [extracellular space] + Sodium [cytosol] → H+ [cytosol] + Sodium [extracellular space]
   Genes: ZS_bin_11_GM000300 or ZS_bin_11_GM000909 or ZS_bin_11_GM000975
   Rhea 29419, 29420; MetaNetX MNXR101803

16. NO transport (diffusion)
   Nitric oxide [extracellular space] ⇌ Nitric oxide [cytosol]
   MetaNetX MNXR101998

17. Pantothenate reversible transport via proton symport
   H+ [extracellular space] + (R)-Pantothenate [extracellular space] → H+ [cytosol] + (R)-Pantothenate [cytosol]
   Genes: ZS_bin_11_GM000723
   MetaNetX MNXR103053

18. L proline reversible transport via proton symport
   H+ [extracellular space] + L-Proline [extracellular space] → H+ [cytosol] + L-Proline [cytosol]
   Genes: ZS_bin_11_GM000248 or ZS_bin_11_GM000939
   Rhea 28963, 28964; MetaNetX MNXR103211

19. Na+/Proline-L symporter
   Sodium [extracellular space] + L-Proline [extracellular space] → Sodium [cytosol] + L-Proline [cytosol]
   Genes: ZS_bin_11_GM000248
   Rhea 28967, 28968; MetaNetX MNXR103197